Biosynthesis of nucleotide sugars - Bythopirellula goksoeyrii
KEGG pathway bgok01250
Organism: Bythopirellula goksoeyrii (Prokaryotes > Bacteria > Planctomycetota > Bythopirellula)
Genes are placed on KEGG's reference pathway by orthology. The organism may not use every step.
Class: Pathway map

GDP-D-Rha4N biosynthesis, Fru-6P => GDP-D-Rha4N (module M01006, complete in this genome)
(1) D-Fructose 6-phosphate <=> D-Mannose 6-phosphate. D-Mannose 6-phosphate <=> D-Fructose 6-phosphate (R00772, EC 5.3.1.8). Catalysed by mannose-6-phosphate isomerase: gmuF (Pr1d_00510).
(2) D-Mannose 6-phosphate <=> D-Mannose 1-phosphate (R01818, EC 5.4.2.8). Catalysed by phosphomannomutase: algC (Pr1d_17490).
(3) D-Mannose 1-phosphate => GDP-mannose. GTP + D-Mannose 1-phosphate <=> Diphosphate + GDP-mannose (R00885, EC 2.7.7.13). Catalysed by mannose-1-phosphate guanylyltransferase: manC (Pr1d_43660).
(4) GDP-mannose => GDP-4-dehydro-6-deoxy-D-mannose. GDP-mannose <=> GDP-4-dehydro-6-deoxy-D-mannose + H2O (R00888, EC 4.2.1.47). Catalysed by GDPmannose 4,6-dehydratase: gmd (Pr1d_51970).
(5) GDP-4-dehydro-6-deoxy-D-mannose => GDP-4-amino-4,6-dideoxy-alpha-D-mannose. GDP-4-amino-4,6-dideoxy-alpha-D-mannose + 2-Oxoglutarate <=> GDP-4-dehydro-6-deoxy-D-mannose + L-Glutamate (R10460, EC 2.6.1.102). Catalysed by perosamine synthetase: epsN_1 (Pr1d_21090).

CMP-KDO biosynthesis, ribulose-5P => CMP-KDO (module M00063, complete in this genome)
(1) D-Ribulose 5-phosphate => D-Arabinose 5-phosphate. D-Arabinose 5-phosphate <=> D-Ribulose 5-phosphate (R01530, EC 5.3.1.13). Catalysed by arabinose-5-phosphate isomerase: kpsF (Pr1d_08840).
(2) D-Arabinose 5-phosphate => 3-Deoxy-D-manno-octulosonate 8-phosphate. 3-Deoxy-D-manno-octulosonate 8-phosphate + Orthophosphate <=> Phosphoenolpyruvate + D-Arabinose 5-phosphate + H2O (R03254, EC 2.5.1.55). Catalysed by 2-dehydro-3-deoxyphosphooctonate aldolase (KDO 8-P synthase): kdsA (Pr1d_02810).
(3) 3-Deoxy-D-manno-octulosonate 8-phosphate => 3-Deoxy-D-manno-octulosonate. 3-Deoxy-D-manno-octulosonate 8-phosphate + H2O <=> 3-Deoxy-D-manno-octulosonate + Orthophosphate (R03350, EC 3.1.3.45). Catalysed by 3-deoxy-D-manno-octulosonate 8-phosphate phosphatase (KDO 8-P phosphatase): kdsC (Pr1d_08830).
(4) 3-Deoxy-D-manno-octulosonate => CMP-3-deoxy-D-manno-octulosonate. CTP + 3-Deoxy-D-manno-octulosonate <=> Diphosphate + CMP-3-deoxy-D-manno-octulosonate (R03351, EC 2.7.7.38). Catalysed by 3-deoxy-manno-octulosonate cytidylyltransferase (CMP-KDO synthetase): kpsU (Pr1d_18210).

UDP-Gal biosynthesis, Gal => UDP-Gal (module M00554, complete in this genome)
(1) alpha-D-Galactose => alpha-D-Galactose 1-phosphate. ATP + alpha-D-Galactose <=> ADP + alpha-D-Galactose 1-phosphate (R01092, EC 2.7.1.6). Catalysed by galactokinase: galK (Pr1d_24680).
(2) alpha-D-Galactose 1-phosphate => UDP-alpha-D-galactose. UDP-glucose + alpha-D-Galactose 1-phosphate <=> D-Glucose 1-phosphate + UDP-alpha-D-galactose (R00955, EC 2.7.7.12). Catalysed by UDPglucose--hexose-1-phosphate uridylyltransferase: galT (Pr1d_08650).

UDP-GalNAcA biosynthesis, UDP-GlcNAc => UDP-GalNAcA (module M01036, partly present)
(1) UDP-N-acetyl-alpha-D-glucosamine => UDP-N-acetyl-2-amino-2-deoxy-D-glucuronate. UDP-N-acetyl-alpha-D-glucosamine + 2 NAD+ + H2O <=> UDP-N-acetyl-2-amino-2-deoxy-D-glucuronate + 2 NADH + 2 H+ (R00421, EC 1.1.1.136). Catalysed by UDP-N-acetyl-D-glucosamine dehydrogenase: wbpA (Pr1d_33320).
(2) UDP-N-acetyl-2-amino-2-deoxy-D-glucuronate <=> UDP-N-acetyl-D-galactosaminuronic acid (R08706, EC 5.1.3.45). Catalysed by UDP-N-acetylglucosamine/UDP-N-acetyl-alpha-D-glucosaminouronate 4-epimerase: Pr1d_33310.
(3) From the substrate of step 1: UDP-N-acetyl-alpha-D-glucosamine <=> UDP-N-acetyl-D-galactosamine (R00418, EC 5.1.3.7). Catalysed by UDP-N-acetylglucosamine/UDP-N-acetyl-alpha-D-glucosaminouronate 4-epimerase: Pr1d_33310.
(4) UDP-N-acetyl-D-galactosamine => UDP-N-acetyl-D-galactosaminuronic acid. Reaction R06894. No gene is listed for this step.

UDP-Glc biosynthesis, Glc => UDP-Glc (module M00549, partly present)
(1) alpha-D-Glucose => alpha-D-Glucose 6-phosphate. ATP + alpha-D-Glucose <=> ADP + alpha-D-Glucose 6-phosphate (R01786, EC 2.7.1.2). Catalysed by glucokinase: nagK (Pr1d_22110).
(2) alpha-D-Glucose 6-phosphate => D-Glucose 1-phosphate. D-Glucose 1-phosphate <=> alpha-D-Glucose 6-phosphate (R00959, EC 5.4.2.2). Catalysed by phosphoglucomutase: pgcA (Pr1d_17840).
(3) D-Glucose 1-phosphate => UDP-glucose. Reaction R00289. No gene is listed for this step.

UDP-GlcNAc biosynthesis, eukaryotes, Fru-6P => UDP-GlcNAc (module M00892, partly present)
(1) D-Fructose 6-phosphate => D-Glucosamine 6-phosphate. L-Glutamine + D-Fructose 6-phosphate <=> L-Glutamate + D-Glucosamine 6-phosphate (R00768, EC 2.6.1.16). Catalysed by glutamine---fructose-6-phosphate transaminase (isomerizing): glmS (Pr1d_18220).
(2) D-Glucosamine 6-phosphate => N-Acetyl-D-glucosamine 6-phosphate. Reaction R02058. No gene is listed for this step.
(3) N-Acetyl-D-glucosamine 6-phosphate => N-Acetyl-alpha-D-glucosamine 1-phosphate. Reaction R08193. No gene is listed for this step.
(4) N-Acetyl-alpha-D-glucosamine 1-phosphate => UDP-N-acetyl-alpha-D-glucosamine. UTP + N-Acetyl-alpha-D-glucosamine 1-phosphate <=> Diphosphate + UDP-N-acetyl-alpha-D-glucosamine (R00416, EC 2.7.7.23). Catalysed by UDP-N-acetylglucosamine/UDP-N-acetylgalactosamine diphosphorylase: Pr1d_43800; UDP-N-acetylglucosamine pyrophosphorylase: glmU (Pr1d_15430).

UDP-Xyl/L-Ara biosynthesis, UDP-Glc => UDP-Xyl => UDP-L-Ala (module M00997, partly present)
(1) UDP-glucose => UDP-glucuronate. UDP-glucose + H2O + 2 NAD+ <=> UDP-glucuronate + 2 NADH + 2 H+ (R00286, EC 1.1.1.22). Catalysed by UDPglucose 6-dehydrogenase: tuaD (Pr1d_49050).
(2) UDP-glucuronate => UDP-D-xylose. UDP-glucuronate <=> UDP-D-xylose + CO2 (R01384, EC 4.1.1.35). Catalysed by UDP-glucuronate decarboxylase: Pr1d_08800.
(3) UDP-D-xylose <=> UDP-L-arabinose. Reaction R01473. No gene is listed for this step.

Further reactions
- UDP-N-acetyl-3-(1-carboxyvinyl)-D-glucosamine => UDP-N-acetylmuramate. UDP-N-acetylmuramate + NAD+ <=> UDP-N-acetyl-3-(1-carboxyvinyl)-D-glucosamine + NADH + H+ (R03191, EC 1.3.1.98). Catalysed by UDP-N-acetylmuramate dehydrogenase: murB (Pr1d_26540).
- UDP-N-acetyl-3-(1-carboxyvinyl)-D-glucosamine => UDP-N-acetylmuramate. UDP-N-acetylmuramate + NADP+ <=> UDP-N-acetyl-3-(1-carboxyvinyl)-D-glucosamine + NADPH + H+ (R03192, EC 1.3.1.98). Catalysed by UDP-N-acetylmuramate dehydrogenase: murB.
- dTDP-glucose => dTDP-4-oxo-6-deoxy-D-glucose. dTDP-glucose <=> dTDP-4-oxo-6-deoxy-D-glucose + H2O (R06513, EC 4.2.1.46). Catalysed by dTDP-glucose 4,6-dehydratase: rfbB (Pr1d_08770).
- D-Glucose 1-phosphate => CDP-glucose. CTP + D-Glucose 1-phosphate <=> Diphosphate + CDP-glucose (R00956, EC 2.7.7.33). Catalysed by glucose-1-phosphate cytidylyltransferase: rfbF (Pr1d_21110).
- UDP-N-acetyl-2-amino-2-deoxy-D-glucuronate => UDP-2-acetamido-2-deoxy-alpha-D-ribo-hex-3-uluronate. UDP-N-acetyl-2-amino-2-deoxy-D-glucuronate + NAD+ <=> UDP-2-acetamido-2-deoxy-alpha-D-ribo-hex-3-uluronate + NADH + H+ (R10140, EC 1.1.1.335). Catalysed by UDP-N-acetyl-2-amino-2-deoxyglucuronate dehydrogenase: gfo_4 (Pr1d_26600).
- N-Acetyl-alpha-D-galactosamine 1-phosphate => UDP-N-acetyl-D-galactosamine. UTP + N-Acetyl-alpha-D-galactosamine 1-phosphate <=> Diphosphate + UDP-N-acetyl-D-galactosamine (R10183, EC 2.7.7.83). Catalysed by UDP-N-acetylglucosamine/UDP-N-acetylgalactosamine diphosphorylase: Pr1d_43800.
- dTDP-4-dehydro-beta-L-rhamnose => dTDP-L-rhamnose. dTDP-L-rhamnose + NADP+ <=> dTDP-4-dehydro-beta-L-rhamnose + NADPH + H+ (R02777, EC 1.1.1.133). Catalysed by dTDP-4-dehydrorhamnose reductase: rmlD (Pr1d_18160).
- 1,6-Anhydro-N-acetyl-beta-muramate => N-Acetylmuramic acid 6-phosphate. ATP + 1,6-Anhydro-N-acetyl-beta-muramate + H2O <=> ADP + N-Acetylmuramic acid 6-phosphate (R12755, EC 2.7.1.170). Catalysed by anhydro-N-acetylmuramic acid kinase: anmK_1 (Pr1d_01640), anmK_2 (Pr1d_45070), anmK_3 (Pr1d_45130).
- GDP-4-dehydro-6-deoxy-D-mannose => GDP-L-fucose. GDP-L-fucose + NADP+ <=> GDP-4-dehydro-6-deoxy-D-mannose + NADPH + H+ (R05692, EC 1.1.1.271). Catalysed by GDP-L-fucose synthase: fcl_1 (Pr1d_19730), fcl_2 (Pr1d_51980).
- UDP-N-acetyl-alpha-D-glucosamine <=> UDP-N-acetyl-D-mannosamine (R00420, EC 5.1.3.14). Catalysed by UDP-N-acetylglucosamine 2-epimerase (non-hydrolysing): wbpI (Pr1d_33330).
- UDP-glucose <=> UDP-alpha-D-galactose (R00291, EC 5.1.3.2). Catalysed by UDP-glucose 4-epimerase: galE_2 (Pr1d_46170).
- D-Glucose 1-phosphate => ADP-glucose. ATP + D-Glucose 1-phosphate <=> Diphosphate + ADP-glucose (R00948, EC 2.7.7.27). Catalysed by glucose-1-phosphate adenylyltransferase: glgC_1 (Pr1d_15860), glgC_2 (Pr1d_53270).
- GDP-mannose <=> GDP-L-galactose (R00889, EC 5.1.3.18). Catalysed by GDP-D-mannose 3', 5'-epimerase: fcl_1.
- GDP-mannose <=> GDP-L-gulose (R07672, EC 5.1.3.18). Catalysed by GDP-D-mannose 3', 5'-epimerase: fcl_1.
- alpha-D-Glucose 6-phosphate <=> D-Fructose 6-phosphate (R13199, EC 5.3.1.9). Catalysed by glucose-6-phosphate isomerase: pgi (Pr1d_38970).
- D-Fructose => D-Fructose 6-phosphate. ATP + D-Fructose <=> ADP + D-Fructose 6-phosphate (R00760, EC 2.7.1.4). Catalysed by fructokinase: kdgK_2 (Pr1d_18260), frlD (Pr1d_47130).

Modules complete in this genome
- CMP-KDO biosynthesis, ribulose-5P => CMP-KDO (M00063)
- UDP-Gal biosynthesis, Gal => UDP-Gal (M00554)
- GDP-L-Fuc biosynthesis, GDP-Man => GDP-L-Fuc (M01016)
- GDP-D-Rha4N biosynthesis, Fru-6P => GDP-D-Rha4N (M01006)
- GDP-Man biosynthesis, Fru-6P => GDP-Man (M01000)
